iJO1366_heterologous (zakandrewking/hindsight): Glycolysis/Gluconeogenesis
Organism: Escherichia coli str. K-12 substr. MG1655
22 reactions and 33 genes.

reaction | equation | compartment | EC | gene rule | PMID
Enolase | D-Glycerate 2-phosphate <=> Phosphoenolpyruvate + H2O | cytosol | 4.2.1.11 | eno | -
Pyruvate kinase | Phosphoenolpyruvate + ADP + H+ => Pyruvate + ATP | cytosol | 2.7.1.40 | pykA or pykF | -
Pyruvate dehydrogenase | Pyruvate + Coenzyme A + Nicotinamide adenine dinucleotide => Nicotinamide adenine dinucleotide - reduced + Acetyl-CoA + CO2 | cytosol | 1.2.1, 1.2.1.51, 1.2.4.1 | aceE and aceF and lpd | -
Phosphoenolpyruvate synthase | H2O + ATP + Pyruvate => Phosphoenolpyruvate + AMP + Phosphate + 2 H+ | cytosol | 2.7.9.2 | ppsA | -
Glucose-1-phosphatase | H2O + D-Glucose 1-phosphate => Phosphate + D-Glucose | periplasm | 3.1.3.10 | agp | -
Phosphoglycerate mutase | D-Glycerate 2-phosphate <=> 3-Phospho-D-glycerate | cytosol | 5.4.2.1, 5.4.2.11, 5.4.2.12 | gpmM or ytjC or gpmA | -
Phosphoglycerate kinase | ATP + 3-Phospho-D-glycerate <=> 3-Phospho-D-glyceroyl phosphate + ADP | cytosol | 2.7.2.3 | pgk | -
Glyceraldehyde-3-phosphate dehydrogenase | Phosphate + Nicotinamide adenine dinucleotide + Glyceraldehyde 3-phosphate <=> H+ + 3-Phospho-D-glyceroyl phosphate + Nicotinamide adenine dinucleotide - reduced | cytosol | 1.2.1.12, 1.2.1.59 | gapA | -
Fructose 6-phosphate aldolase | D-Fructose 6-phosphate <=> Glyceraldehyde 3-phosphate + Dihydroxyacetone | cytosol | 4.1.2 | fsaA or fsaB | -
Fructose-bisphosphate aldolase | D-Fructose 1,6-bisphosphate <=> Dihydroxyacetone phosphate + Glyceraldehyde 3-phosphate | cytosol | 4.1.2.13 | fbaB or ydjI or fbaA | -
Triose-phosphate isomerase | Dihydroxyacetone phosphate <=> Glyceraldehyde 3-phosphate | cytosol | 5.3.1.1 | tpiA | -
Fructose-bisphosphatase | H2O + D-Fructose 1,6-bisphosphate => Phosphate + D-Fructose 6-phosphate | cytosol | 3.1.3.11 | glpX or fbp or yggF | -
Phosphofructokinase | ATP + D-Fructose 6-phosphate => ADP + D-Fructose 1,6-bisphosphate + H+ | cytosol | 2.7.1.11 | pfkA or pfkB | -
Glucose-6-phosphate isomerase | D-Glucose 6-phosphate <=> D-Fructose 6-phosphate | cytosol | 5.3.1.9 | pgi | -
Glucose-6-phosphate phosphatase | H2O + D-Glucose 6-phosphate => D-Glucose + Phosphate | cytosol | 3.1.3.58, 3.1.3.9 | ybiV | -
Hexokinase (D-glucose:ATP) | D-Glucose + ATP => D-Glucose 6-phosphate + H+ + ADP | cytosol | 2.7.1.1, 2.7.1.2 | glk | -
1,4-alpha-glucan branching enzyme (glycogen -> bglycogen) | Glycogen => Branching glycogen | cytosol | 2.4.1.18 | glgB | -
Glycogen phosphorylase | Branching glycogen + Phosphate => D-Glucose 1-phosphate | cytosol | 2.4.1.1 | malP or glgP | -
Glucose-1-phosphate adenylyltransferase | D-Glucose 1-phosphate + ATP + H+ => Diphosphate + ADPglucose | cytosol | 2.7.7.27 | glgC | -
Glycogen synthase (ADPGlc) | ADPglucose => Glycogen + H+ + ADP | cytosol | 2.4.1.21 | glgA | -
Glycogen phosphorylase | Phosphate + Glycogen => D-Glucose 1-phosphate | cytosol | - | glgP or malP | -
Glycogen debranching enzyme (bglycogen -> glycogen) | Branching glycogen => Glycogen | cytosol | 2.4.1.18 | glgX | -